One subsystem of AGORA2 Staphylococcus aureus subsp aureus 21342, a genome-scale metabolic model of Staphylococcus aureus subsp aureus 21342, version 2.01: 74 reactions and 34 genes.

1. CDP-glycerol polyglycerophosphate glycerophosphotransferase
   N-Acetyl-beta-D-mannosaminyl-1,4-N-acetyl-D- glucosaminyldiphosphoundecaprenol + 45 CDPglycerol ⇌ 45 CMP + 45 H+ + Prenol-45n teichoic acid  (cytosol)
   Genes: SA21342_RS15860 and unknown gene

2. D-alanine-polyphosphoribitol ligase
   45 D-alanine + 45 ATP + Prenol-45n teichoic acid → 45 AMP + 45 H2O + 45 Diphosphate + Prenol-45n teichoic acid-alanine substituted  (cytosol)
   Genes: SA21342_RS08105 and SA21342_RS08095 and SA21342_RS08100 and SA21342_RS08090

3. Teichoic acid D-alanine substituted export
   Peptidoglycan polymer (n-1 subunits) + Prenol-45n teichoic acid-alanine substituted ⇌ glycerol teichoic acid (n=45), linked, D-ala substituted + Undecaprenyl phosphate  (cytosol)
   Genes: (SA21342_RS15855 or SA21342_RS17025) and (SA21342_RS15850 or SA21342_RS17030)

4. UDP-N-acetylglucosamine:undecaprenylphosphate N-acetylglucosamine -1-phosphate transferase, EC 2.7.8.33
   UDP-N-acetyl-alpha-D-glucosamine(2-) + Undecaprenyl phosphate → UMP + Undecaprenyl diphospho N-acetyl-glucosamine  (cytosol)
   Genes: SA21342_RS07035

5. Minor teichoic acid synthesis (n=30)
   H2O + 30 UDP-N-acetyl-D-galactosamine(2-) + 30 UDPglucose ⇌ minor teichoic acid (acetylgalactosamine glucose phosphate, n=30) + 30 UDP + 30 UMP  (cytosol)

6. teichuronic acid n=45 unlinked GalNAc-GlcA repeated
   45 UDP-N-acetyl-D-galactosamine(2-) + 45 UDP-D-glucuronate ⇌ 45 H+ + teichuronic acid (GlcA + GalNac, 45 repeating unit) + 45 UDP + 45 UMP  (cytosol)
   Genes: unknown genes and SA21342_RS07430

7. phospho-N-acetylmuramoyl-pentapeptide-transferase (gamma-glutamate), EC 2.7.8.13
   UDP-N-acetylmuramoyl-L-alanyl-gamma-D-glutamyl-L-lysyl-D-alanyl-D-alanine + Undecaprenyl phosphate → Undecaprenyl-diphospho-N-acetylmuramoyl-L-alanyl-gamma-D-glutamyl-L-lysyl-D-alanyl-D-alanine + UMP  (cytosol)
   Genes: SA21342_RS05580

8. UDP-N-acetylglucosamine-N-acetylmuramyl-(pentapeptide)pyrophosphoryl-undecaprenol N-acetylglucosamine transferase, EC 2.4.1.227
   Undecaprenyl-diphospho-N-acetylmuramoyl-L-alanyl-gamma-D-glutamyl-L-lysyl-D-alanyl-D-alanine + UDP-N-acetyl-alpha-D-glucosamine(2-) → H+ + Undecaprenyl-diphospho-N-acetylmuramoyl-(N-acetylglucosamine)-L-alanyl-gamma-D-glutamyl-L-lysyl-D-alanyl-D-alanine + UDP  (cytosol)
   Genes: SA21342_RS08705

9. glutamine synthetase (uaaGgla), EC 6.3.1.2
   ATP + Ammonium + Undecaprenyl-diphospho-N-acetylmuramoyl-(N-acetylglucosamine)-L-alanyl-gamma-D-glutamyl-L-lysyl-D-alanyl-D-alanine → ADP + H+ + phosphate + Undecaprenyl-diphospho-N-acetylmuramoyl-(N-acetylglucosamine)-L-alanyl-D-isoglutaminyl-L-lysyl-D-alanyl-D-alanine  (cytosol)
   Genes: SA21342_RS04615

10. phospho-N-acetylmuramoyl-pentapeptide-transferase (meso-2,6-diaminopimelate), EC 2.7.8.13
   Undecaprenyl phosphate + UDP-N-acetylmuramoyl-L-alanyl-D-glutamyl-meso-2,6-diaminopimeloyl-D-alanyl-D-alanine → Undecaprenyl-diphospho-N-acetylmuramoyl-L-alanyl-D-glutamyl-meso-2,6-diaminopimeloyl-D-alanyl-D-alanine + UMP  (cytosol)
   Genes: SA21342_RS05580

11. UDP-N-acetylglucosamine-N-acetylmuramyl-(pentapeptide)pyrophosphoryl-undecaprenol N-acetylglucosamine transferase, EC 2.4.1.227
   UDP-N-acetyl-alpha-D-glucosamine(2-) + Undecaprenyl-diphospho-N-acetylmuramoyl-L-alanyl-D-glutamyl-meso-2,6-diaminopimeloyl-D-alanyl-D-alanine → H+ + Undecaprenyl-diphospho-N-acetylmuramoyl-(N-acetylglucosamine)-L-ala-D-glu-meso-2,6-diaminopimeloyl-D-ala-D-ala + UDP  (cytosol)
   Genes: SA21342_RS08705

12. glutamine synthetase (uaagmda), EC 6.3.1.2
   ATP + Ammonium + Undecaprenyl-diphospho-N-acetylmuramoyl-(N-acetylglucosamine)-L-ala-D-glu-meso-2,6-diaminopimeloyl-D-ala-D-ala → ADP + H+ + phosphate + Undecaprenyl-diphospho-N-acetylmuramoyl-(N-acetylglucosamine)-L-alanyl-D-glutaminyl-meso-2,6-diaminopimeloyl-D-alanyl-D-alanine  (cytosol)
   Genes: SA21342_RS04615

13. Peptidoglycan subunit synthesis
   Peptidoglycan polymer (n-1 subunits) + H+ + Undecaprenyl-diphospho-N-acetylmuramoyl-(N-acetylglucosamine)-L-ala-D-glu-meso-2,6-diaminopimeloyl-D-ala-D-ala → Peptidoglycan polymer (n subunits) + CO2 + Undecaprenyl diphosphate  (cytosol)
   Genes: SA21342_RS05800 or SA21342_RS04205

14. undecaprenyl-diphosphatase, EC 3.6.1.27
   H2O + Undecaprenyl diphosphate → H+ + phosphate + Undecaprenyl phosphate  (cytosol)
   Genes: SA21342_RS06705

15. Teichoic acid glucose substituted export
   Peptidoglycan polymer (n-1 subunits) + Prenol-45n teichoic acid-glucose substituted ⇌ glycerol teichoic acid (n=45), linked, glucose substituted + Undecaprenyl phosphate  (cytosol)
   Genes: (SA21342_RS15850 or SA21342_RS17030) and (SA21342_RS17025 or SA21342_RS15855)

16. Teichoic acid unsubstituted export
   Peptidoglycan polymer (n-1 subunits) + Prenol-45n teichoic acid ⇌ glycerol teichoic acid (n=45), linked, unsubstituted + Undecaprenyl phosphate  (cytosol)
   Genes: (SA21342_RS17025 or SA21342_RS15855) and (SA21342_RS15850 or SA21342_RS17030)

17. Polyglycerol-phosphate alpha-glucosyltransferase
   Prenol-45n teichoic acid + 45 UDPglucose ⇌ 45 H+ + Prenol-45n teichoic acid-glucose substituted + 45 UDP  (cytosol)
   Genes: SA21342_RS15470 or SA21342_RS15465 or SA21342_RS13335

18. glucosamine-1-phosphate N-acetyltransferase, EC 2.3.1.157
   Acetyl-CoA + D-Glucosamine 1-phosphate → N-Acetyl-D-glucosamine 1-phosphate + CoA + H+  (cytosol)
   Genes: 904772.3.1506_5_4.peg

19. glutamine synthetase (uaaAgld), EC 6.3.1.2
   ATP + Ammonium + Undecaprenyl-diphospho-N-acetylmuramoyl-(N-acetylglucosamine)-L-alanyl-D-glutamyl-L-lysyl-D-alanyl-D-alanine → ADP + H+ + phosphate + Undecaprenyl-diphospho-N-acetylmuramoyl-(N-acetylglucosamine)-L-alanyl-D-glutaminyl-L-lysyl-D-alanyl-D-alanine  (cytosol)
   Genes: SA21342_RS04615

20. Hexadecanoyl(palmitoyl)-glycerol-3-phosphate O-acyltransferase
   Glycerol 3-phosphate + fa6coa,Iso-C16:0 CoA Isohexadecanoyl-CoA ⇌ 1-hexadecanoyl-sn-glycerol 3-phosphate + CoA  (cytosol)
   Genes: SA21342_RS16570 and SA21342_RS08410

21. isoheptadecanoyl-UDP-glucosyltransferase (monoglucosyl)
   1,2-Diisoheptadecanoyl-sn-glycerol + UDPglucose ⇌ H+ + Monoglucosyl-1,2 diisoheptadecanoylglycerol + UDP  (cytosol)
   Genes: SA21342_RS13225

22. isoheptadecanoyl-UDP-glucosyltransferase (diglucosyl)
   Monoglucosyl-1,2 diisoheptadecanoylglycerol + UDPglucose ⇌ Diglucosyl-1,2 diisoheptadecanoylglycerol + H+ + UDP  (cytosol)
   Genes: SA21342_RS13225

23. isoheptadecanoyl-lipoteichoic acid synthesis (n=24), linked, unsubstituted, EC 2.7.8.12
   24 CDPglycerol + Diglucosyl-1,2 diisoheptadecanoylglycerol ⇌ 24 CMP + 24 H+ + Isoheptadecanoyllipoteichoic acid (n=24), linked, unsubstituted  (cytosol)

24. Isoheptadecanoyl-lipoteichoic acid synthesis n=24 linked glucose substituted
   Isoheptadecanoyllipoteichoic acid (n=24), linked, unsubstituted + 24 UDPglucose ⇌ 24 H+ + Isoheptadecanoyllipoteichoic acid (n=24), linked, glucose substituted + 24 UDP  (cytosol)
   Genes: SA21342_RS15465 or SA21342_RS15470 or SA21342_RS13335

25. Isoheptadecanoyl-lipoteichoic acid synthesis n=24 unlinked D-alanine substituted
   24 D-alanine + 24 ATP + Isoheptadecanoyllipoteichoic acid (n=24), linked, unsubstituted → 24 AMP + 24 H2O + Isoheptadecanoyllipoteichoic acid (n=24), linked, D-alanine substituted + 24 Diphosphate  (cytosol)
   Genes: SA21342_RS08090

26. isoheptadecanoyl-lipoteichoic acid synthesis (n=24), linked, N-acetylglucosamine substituted, EC 2.7.8.-
   Isoheptadecanoyllipoteichoic acid (n=24), linked, unsubstituted + 24 UDP-N-acetyl-alpha-D-glucosamine(2-) ⇌ 24 H+ + Isoheptadecanoyllipoteichoic acid (n=24), linked, N-acetyl-D-glucosamine + 24 UDP  (cytosol)
   Genes: SA21342_RS07035

27. isopentadecanoyl-UDP-glucosyltransferase (monoglucosyl)
   1,2-Diisopentadecanoyl-sn-glycerol + UDPglucose ⇌ H+ + Monoglucosyl-1,2 diisopentadecanoylglycerol + UDP  (cytosol)
   Genes: SA21342_RS13225

28. isopentadecanoyl-UDP-glucosyltransferase (diglucosyl)
   Monoglucosyl-1,2 diisopentadecanoylglycerol + UDPglucose ⇌ Diglucosyl-1,2 diisopentadecanoylglycerol + H+ + UDP  (cytosol)
   Genes: SA21342_RS13225

29. isotetradecanoyl-UDP-glucosyltransferase (monoglucosyl)
   1,2-Diisotetradecanoyl-sn-glycerol + UDPglucose ⇌ H+ + Monoglucosyl-1,2 diisotetradecanoylglycerol + UDP  (cytosol)
   Genes: SA21342_RS13225

30. isotetradecanoyl-UDP-glucosyltransferase (diglucosyl)
   Monoglucosyl-1,2 diisotetradecanoylglycerol + UDPglucose ⇌ Diglucosyl-1,2 diisotetradecanoylglycerol + H+ + UDP  (cytosol)
   Genes: SA21342_RS13225

31. isohexadecanoyl-UDP-glucosyltransferase (monoglucosyl)
   1,2-Diisohexadecanoyl-sn-glycerol + UDPglucose ⇌ H+ + Monoglucosyl-1,2 diisohexadecanoylglycerol + UDP  (cytosol)
   Genes: SA21342_RS13225

32. isohexadecanoyl-UDP-glucosyltransferase (diglucosyl)
   Monoglucosyl-1,2 diisohexadecanoylglycerol + UDPglucose ⇌ Diglucosyl-1,2 diisohexadecanoylglycerol + H+ + UDP  (cytosol)
   Genes: SA21342_RS13225

33. Myristoyl-UDP-glucosyltransferase monoglucosyl
   1,2-Diacyl-sn-glycerol (ditetradecanoyl, n-C14:0) + UDPglucose ⇌ H+ + Monoglucosyl-1,2 dimyristoylglycerol + UDP  (cytosol)
   Genes: SA21342_RS13225

34. Myristoyl-UDP-glucosyltransferase diglucosyl
   Monoglucosyl-1,2 dimyristoylglycerol + UDPglucose ⇌ Diglucosyl-1,2 dimyristoylglycerol + H+ + UDP  (cytosol)
   Genes: SA21342_RS13225

35. phosphoglucosamine mutase, EC 5.4.2.10
   D-Glucosamine 1-phosphate ⇌ D-Glucosamine 6-phosphate  (cytosol)
   Genes: 904772.3.1207_3.peg or 904772.3.2514_3.peg

36. Palmitoyl-UDP-glucosyltransferase monoglucosyl
   1,2-Diacyl-sn-glycerol (dihexadecanoyl, n-C16:0) + UDPglucose ⇌ H+ + Monoglucosyl-1,2 dipalmitoylglycerol + UDP  (cytosol)
   Genes: SA21342_RS13225

37. Palmitoyl-UDP-glucosyltransferase diglucosyl
   Monoglucosyl-1,2 dipalmitoylglycerol + UDPglucose ⇌ Diglucosyl-1,2 dipalmitoylglycerol + H+ + UDP  (cytosol)
   Genes: SA21342_RS13225

38. Stearoyl-glycerol-3-phosphate O-acyltransferase
   Glycerol 3-phosphate + Stearoyl-CoA (n-C18:0CoA) → 1-octadecanoyl-sn-glycerol 3-phosphate + CoA  (cytosol)
   Genes: SA21342_RS08410 and SA21342_RS16570

39. Stearoyl-UDP-glucosyltransferase monoglucosyl
   1,2-Diacyl-sn-glycerol (dioctadecanoyl, n-C18:0) + UDPglucose → H+ + Monoglucosyl-1,2 distearoylglycerol + UDP  (cytosol)
   Genes: SA21342_RS13225

40. Stearoyl-UDP-glucosyltransferase diglucosyl
   Monoglucosyl-1,2 distearoylglycerol + UDPglucose → Diglucosyl-1,2 distearoylglycerol + H+ + UDP  (cytosol)
   Genes: SA21342_RS13225

41. stearoyl-lipoteichoic acid synthesis (n=24), linked, unsubstituted, EC 2.7.8.12
   24 CDPglycerol + Diglucosyl-1,2 distearoylglycerol ⇌ 24 CMP + 24 H+ + Stearoyllipoteichoic acid (n=24), linked, unsubstituted  (cytosol)

42. Stearoyl-lipoteichoic acsd synthesis n=24 linked glucose substituted
   Stearoyllipoteichoic acid (n=24), linked, unsubstituted + 24 UDPglucose ⇌ 24 H+ + Stearoyllipoteichoic acid (n=24), linked, glucose substituted + 24 UDP  (cytosol)
   Genes: SA21342_RS13335 or SA21342_RS15470 or SA21342_RS15465

43. Stearoyl-lipoteichoic acid synthesis n=24 unlinked D-alanine substituted
   24 D-alanine + 24 ATP + Stearoyllipoteichoic acid (n=24), linked, unsubstituted → 24 AMP + 24 H2O + 24 Diphosphate + Stearoyllipoteichoic acid (n=24), linked, D-alanine substituted  (cytosol)
   Genes: SA21342_RS08090

44. stearoyl-lipoteichoic acid synthesis (n=24), linked, N-acetylglucosamine substituted, EC 2.7.8.-
   Stearoyllipoteichoic acid (n=24), linked, unsubstituted + 24 UDP-N-acetyl-alpha-D-glucosamine(2-) ⇌ 24 H+ + Stearoyllipoteichoic acid (n=24), linked, N-acetyl-D-glucosamine + 24 UDP  (cytosol)
   Genes: SA21342_RS07035

45. Tetradecanoyl-CoA(myristoyl)-glycerol-3-phosphate O-acyltransferase
   Glycerol 3-phosphate + Tetradecanoyl-CoA (n-C14:0CoA) ⇌ 1-tetradecanoyl-sn-glycerol 3-phosphate + CoA  (cytosol)
   Genes: SA21342_RS16570 and SA21342_RS08410

46. anteisoheptadecanoyl-lipoteichoic acid synthesis (n=24), linked, unsubstituted, EC 2.7.8.12
   24 CDPglycerol + Diglucosyl-1,2 dianteisoheptadecanoylglycerol ⇌ Anteisoheptadecanoyllipoteichoic acid (n=24), linked, unsubstituted + 24 CMP + 24 H+  (cytosol)

47. Anteisoheptadecanoyl-lipoteichoic acid synthesis n=24 linked glucose substituted
   Anteisoheptadecanoyllipoteichoic acid (n=24), linked, unsubstituted + 24 UDPglucose ⇌ Anteisoheptadecanoyllipoteichoic acid (n=24), linked, glucose substituted + 24 H+ + 24 UDP  (cytosol)
   Genes: SA21342_RS15470 or SA21342_RS15465 or SA21342_RS13335

48. Anteisoheptadecanoyl-lipoteichoic acid synthesis n=24 unlinked D-alanine substituted
   Anteisoheptadecanoyllipoteichoic acid (n=24), linked, unsubstituted + 24 D-alanine + 24 ATP → Anteisoheptadecanoyllipoteichoic acid (n=24), linked, D-alanine substituted + 24 AMP + 24 H2O + 24 Diphosphate  (cytosol)
   Genes: SA21342_RS08090

49. anteisoheptadecanoyl-lipoteichoic acid synthesis (n=24), linked, N-acetylglucosamine substituted, EC 2.7.8.-
   Anteisoheptadecanoyllipoteichoic acid (n=24), linked, unsubstituted + 24 UDP-N-acetyl-alpha-D-glucosamine(2-) ⇌ Anteisoheptadecanoyllipoteichoic acid (n=24), linked, N-acetyl-D-glucosamine + 24 H+ + 24 UDP  (cytosol)
   Genes: SA21342_RS07035

50. Myristoyl-lipoteichoic acid synthesis n=24 linked glucose substituted
   Myristoyllipoteichoic acid (n=24), linked, unsubstituted + 24 UDPglucose ⇌ 24 H+ + Myristoyllipoteichoic acid (n=24), linked, glucose substituted + 24 UDP  (cytosol)
   Genes: SA21342_RS13335 or SA21342_RS15465 or SA21342_RS15470

51. Palmitoyl-lipoteichoic acid synthesis n=24 linked glucose substituted
   Palmitoyllipoteichoic acid (n=24), linked, unsubstituted + 24 UDPglucose ⇌ 24 H+ + Palmitoyllipoteichoic acid (n=24), linked, glucose substituted + 24 UDP  (cytosol)
   Genes: SA21342_RS15465 or SA21342_RS15470 or SA21342_RS13335

52. Anteisopentadecanoyl-lipoteichoic acid synthesis n=24 linked glucose substituted
   Anteisopentadecanoyllipoteichoic acid (n=24), linked, unsubstituted + 24 UDPglucose ⇌ Anteisopentadecanoyllipoteichoic acid (n=24), linked, glucose substituted + 24 H+ + 24 UDP  (cytosol)
   Genes: SA21342_RS13335 or SA21342_RS15470 or SA21342_RS15465

53. Isotetradecanoyl-lipoteichoic acid synthesis n=24 linked glucose substituted
   Isotetradecanoyllipoteichoic acid (n=24), linked, unsubstituted + 24 UDPglucose ⇌ 24 H+ + Isotetradecanoyllipoteichoic acid (n=24), linked, glucose substituted + 24 UDP  (cytosol)
   Genes: SA21342_RS15465 or SA21342_RS15470 or SA21342_RS13335

54. Isopentadecanoyl-lipoteichoic acid synthesis n=24 linked glucose substituted
   Isopentadecanoyllipoteichoic acid (n=24), linked, unsubstituted + 24 UDPglucose ⇌ 24 H+ + Isopentadecanoyllipoteichoic acid (n=24), linked, glucose substituted + 24 UDP  (cytosol)
   Genes: SA21342_RS13335 or SA21342_RS15465 or SA21342_RS15470

55. Isohexadecanoyl-lipoteichoic acid synthesis n=24 linked glucose substituted
   Isohexadecanoyllipoteichoic acid (n=24), linked, unsubstituted + 24 UDPglucose ⇌ 24 H+ + Isohexadecanoyllipoteichoic acid (n=24), linked, glucose substituted + 24 UDP  (cytosol)
   Genes: SA21342_RS15465 or SA21342_RS15470 or SA21342_RS13335

56. Myristoyl-lipoteichoic acid synthesis n=24 unlinked D-alanine substituted
   24 D-alanine + 24 ATP + Myristoyllipoteichoic acid (n=24), linked, unsubstituted → 24 AMP + 24 H2O + Myristoyllipoteichoic acid (n=24), linked, D-alanine substituted + 24 Diphosphate  (cytosol)
   Genes: SA21342_RS08090

57. Palmitoyl-lipoteichoic acid synthesis n=24 unlinked D-alanine substituted
   24 D-alanine + 24 ATP + Palmitoyllipoteichoic acid (n=24), linked, unsubstituted → 24 AMP + 24 H2O + Palmitoyllipoteichoic acid (n=24), linked, D-alanine substituted + 24 Diphosphate  (cytosol)
   Genes: SA21342_RS08090

58. Anteisopentadecanoyl-lipoteichoic acid synthesis n=24 unlinked D-alanine substituted
   Anteisopentadecanoyllipoteichoic acid (n=24), linked, unsubstituted + 24 D-alanine + 24 ATP → Anteisopentadecanoyllipoteichoic acid (n=24), linked, D-alanine substituted + 24 AMP + 24 H2O + 24 Diphosphate  (cytosol)
   Genes: SA21342_RS08090

59. Isotetradecanoyl-lipoteichoic acid synthesis n=24 unlinked D-alanine substituted
   24 D-alanine + 24 ATP + Isotetradecanoyllipoteichoic acid (n=24), linked, unsubstituted → 24 AMP + 24 H2O + Isotetradecanoyllipoteichoic acid (n=24), linked, D-alanine substituted + 24 Diphosphate  (cytosol)
   Genes: SA21342_RS08090

60. Isopentadecanoyl-lipoteichoic acid synthesis n=24 unlinked D-alanine substituted
   24 D-alanine + 24 ATP + Isopentadecanoyllipoteichoic acid (n=24), linked, unsubstituted → 24 AMP + 24 H2O + Isopentadecanoyllipoteichoic acid (n=24), linked, D-alanine substituted + 24 Diphosphate  (cytosol)
   Genes: SA21342_RS08090

61. Isohexadecanoyl-lipoteichoic acid synthesis n=24 unlinked D-alanine substituted
   24 D-alanine + 24 ATP + Isohexadecanoyllipoteichoic acid (n=24), linked, unsubstituted → 24 AMP + 24 H2O + Isohexadecanoyllipoteichoic acid (n=24), linked, D-alanine substituted + 24 Diphosphate  (cytosol)
   Genes: SA21342_RS08090

62. myristoyl-lipoteichoic acid synthesis (n=24), linked, N-acetylglucosamine substituted, EC 2.7.8.-
   Myristoyllipoteichoic acid (n=24), linked, unsubstituted + 24 UDP-N-acetyl-alpha-D-glucosamine(2-) ⇌ 24 H+ + Myristoyllipoteichoic acid (n=24), linked, N-acetyl-D-glucosamine + 24 UDP  (cytosol)
   Genes: SA21342_RS07035

63. palmitoyl-lipoteichoic acid synthesis (n=24), linked, N-acetylglucosamine substituted, EC 2.7.8.-
   Palmitoyllipoteichoic acid (n=24), linked, unsubstituted + 24 UDP-N-acetyl-alpha-D-glucosamine(2-) ⇌ 24 H+ + Palmitoyllipoteichoic acid (n=24), linked, N-acetyl-D-glucosamine + 24 UDP  (cytosol)
   Genes: SA21342_RS07035

64. anteisopentadecanoyl-lipoteichoic acid synthesis (n=24), linked, N-acetylglucosamine substituted, EC 2.7.8.-
   Anteisopentadecanoyllipoteichoic acid (n=24), linked, unsubstituted + 24 UDP-N-acetyl-alpha-D-glucosamine(2-) ⇌ Anteisopentadecanoyllipoteichoic acid (n=24), linked, N-acetyl-D-glucosamine + 24 H+ + 24 UDP  (cytosol)
   Genes: SA21342_RS07035

65. isotetradecanoyl-lipoteichoic acid synthesis (n=24), linked, N-acetylglucosamine substituted, EC 2.7.8.-
   Isotetradecanoyllipoteichoic acid (n=24), linked, unsubstituted + 24 UDP-N-acetyl-alpha-D-glucosamine(2-) ⇌ 24 H+ + Isotetradecanoyllipoteichoic acid (n=24), linked, N-acetyl-D-glucosamine + 24 UDP  (cytosol)
   Genes: SA21342_RS07035

66. isopentadecanoyl-lipoteichoic acid synthesis (n=24), linked, N-acetylglucosamine substituted, EC 2.7.8.-
   Isopentadecanoyllipoteichoic acid (n=24), linked, unsubstituted + 24 UDP-N-acetyl-alpha-D-glucosamine(2-) ⇌ 24 H+ + Isopentadecanoyllipoteichoic acid (n=24), linked, N-acetyl-D-glucosamine + 24 UDP  (cytosol)
   Genes: SA21342_RS07035

67. isohexadecanoyl-lipoteichoic acid synthesis (n=24), linked, N-acetylglucosamine substituted, EC 2.7.8.-
   Isohexadecanoyllipoteichoic acid (n=24), linked, unsubstituted + 24 UDP-N-acetyl-alpha-D-glucosamine(2-) ⇌ 24 H+ + Isohexadecanoyllipoteichoic acid (n=24), linked, N-acetyl-D-glucosamine + 24 UDP  (cytosol)
   Genes: SA21342_RS07035

68. UDP-N-acetylenolpyruvoylglucosamine reductase, EC 1.1.1.158
   H+ + NADPH + UDP-N-acetyl-3-O-(1-carboxyvinyl)-D-glucosamine → NADP+ + UDP-N-acetylmuramate  (cytosol)
   Genes: SA21342_RS06990

69. UDP-N-acetylmuramoyl-L-alanine synthetase, EC 6.3.2.8
   L-alanine + ATP + UDP-N-acetylmuramate → ADP + H+ + phosphate + UDP-N-acetylmuramoyl-L-alanine  (cytosol)
   Genes: SA21342_RS04275

70. UDP-N-acetylmuramoyl-L-alanyl-D-glutamate synthetase, EC 6.3.2.9
   ATP + D-Glutamate + UDP-N-acetylmuramoyl-L-alanine → ADP + H+ + phosphate + UDP-N-acetylmuramoyl-L-alanyl-D-glutamate  (cytosol)
   Genes: SA21342_RS05585

71. UDP-N-acetylmuramoyl-L-alanyl-D-glutamyl-meso-2,6-diaminopimelate synthetase, EC 6.3.2.13
   meso-2,6-Diaminoheptanedioate + ATP + UDP-N-acetylmuramoyl-L-alanyl-D-glutamate → ADP + H+ + phosphate + UDP-N-acetylmuramoyl-L-alanyl-D-gamma-glutamyl-meso-2,6-diaminopimelate  (cytosol)

72. UDP-N-acetylmuramoyl-L-alanyl-D-glutamyl-meso-2,6-diaminopimeloyl-D-alanyl-D-alanine synthetase, EC 6.3.2.15
   D-Alanyl-D-alanine + ATP + UDP-N-acetylmuramoyl-L-alanyl-D-gamma-glutamyl-meso-2,6-diaminopimelate → ADP + H+ + phosphate + UDP-N-acetylmuramoyl-L-alanyl-D-glutamyl-meso-2,6-diaminopimeloyl-D-alanyl-D-alanine  (cytosol)

73. Undecaprenyl diphosphate synthase, EC 2.5.1.31
   Farnesyl diphosphate + 8 Isopentenyl diphosphate → 8 Diphosphate + Undecaprenyl diphosphate  (cytosol)
   Genes: SA21342_RS16395

74. URFGTT, EC 2.1.1.-
   2-Octaprenyl-6-methoxy-1,4-benzoquinone + S-Adenosyl-L-methionine → 2-Octaprenyl-3-methyl-6-methoxy-1,4-benzoquinone + S-Adenosyl-L-homocysteine + H+  (cytosol)
   Genes: 904772.3.1091_14.peg or 904772.3.1092_14.peg or 904772.3.2550_13.peg or 904772.3.794_13.peg

Genes: SA21342_RS07035, SA21342_RS08105, SA21342_RS08095, SA21342_RS08100, SA21342_RS08090, SA21342_RS15860, 904772.3.1506_5_4.peg, SA21342_RS04615, SA21342_RS16570, SA21342_RS08410, SA21342_RS13225, SA21342_RS05580, SA21342_RS05800, SA21342_RS04205, 904772.3.1207_3.peg, 904772.3.2514_3.peg, SA21342_RS15470, SA21342_RS15465, SA21342_RS13335, SA21342_RS15855, SA21342_RS17025, SA21342_RS15850, SA21342_RS17030, SA21342_RS07430, SA21342_RS08705, SA21342_RS05585, SA21342_RS04275, SA21342_RS06990, SA21342_RS06705, SA21342_RS16395, 904772.3.1091_14.peg, 904772.3.1092_14.peg, 904772.3.2550_13.peg, 904772.3.794_13.peg

Subsystem: Cell wall biosynthesis